Cardiolipin Biosynthesis CL(18:2(9Z,12Z)/22:6(4Z,7Z,10Z,13Z,16Z,19Z)/22:5(7Z,10Z,13Z,16Z,19Z)/18:2(9Z,12Z)) (SMP0029547, PW030424)

Organism: Homo sapiens
Category: Metabolic

Steps
1. NADH + Dihydroxyacetone phosphate + Hydrogen Ion => NAD + Glycerol 3-phosphate; catalyst: Glycerol-3-phosphate dehydrogenase [NAD(+)], cytoplasmic (GPD1)
2. Linoleoyl-CoA + Glycerol 3-phosphate => Coenzyme A + LPA(18:2(9Z,12Z)/0:0); catalyst: Glycerol-3-phosphate acyltransferase 1, mitochondrial (GPAM)
3. Docosahexaenoyl-CoA + LPA(18:2(9Z,12Z)/0:0) => Coenzyme A + PA(18:2(9Z,12Z)/22:6(4Z,7Z,10Z,13Z,16Z,19Z)); catalyst: 1-acyl-sn-glycerol-3-phosphate acyltransferase epsilon (AGPAT5)
4. Cytidine triphosphate + PA(18:2(9Z,12Z)/22:6(4Z,7Z,10Z,13Z,16Z,19Z)) => CDP-DG(18:2(9Z,12Z)/22:6(4Z,7Z,10Z,13Z,16Z,19Z)) + Pyrophosphate; catalyst: Phosphatidate cytidylyltransferase 2 (CDS2); EC 2.7.7.41
5. CDP-DG(18:2(9Z,12Z)/22:6(4Z,7Z,10Z,13Z,16Z,19Z)) + Glycerol 3-phosphate => Cytidine monophosphate + PGP(18:2(9Z,12Z)/22:6(4Z,7Z,10Z,13Z,16Z,19Z)); catalyst: CDP-diacylglycerol--glycerol-3-phosphate 3-phosphatidyltransferase, mitochondrial (PGS1); EC 2.7.8.5
6. Water + PGP(18:2(9Z,12Z)/22:6(4Z,7Z,10Z,13Z,16Z,19Z)) => PG(18:2(9Z,12Z)/22:6(4Z,7Z,10Z,13Z,16Z,19Z)) + Phosphate; catalyst: Phosphatidylglycerophosphatase and protein-tyrosine phosphatase 1 (PTPMT1)
7. PG(18:2(9Z,12Z)/22:6(4Z,7Z,10Z,13Z,16Z,19Z)) + CDP-DG(22:5(7Z,10Z,13Z,16Z,19Z)/18:2(9Z,12Z)) => Cytidine monophosphate + CL(18:2(9Z,12Z)/22:6(4Z,7Z,10Z,13Z,16Z,19Z)/22:5(7Z,10Z,13Z,16Z,19Z)/18:2(9Z,12Z)); catalyst: Cardiolipin synthase (CRLS1)

Linked pathways
Glycolysis via Dihydroxyacetone phosphate

Proteins
Phosphatidate cytidylyltransferase 2 (CDS2, O95674); Cardiolipin synthase (CRLS1, Q9UJA2); CDP-diacylglycerol--glycerol-3-phosphate 3-phosphatidyltransferase, mitochondrial (PGS1, Q32NB8); Glycerol-3-phosphate acyltransferase 1, mitochondrial (GPAM, Q9HCL2); Glycerol-3-phosphate dehydrogenase [NAD(+)], cytoplasmic (GPD1, P21695); Phosphatidylglycerophosphatase and protein-tyrosine phosphatase 1 (PTPMT1, Q8WUK0); 1-acyl-sn-glycerol-3-phosphate acyltransferase epsilon (AGPAT5, Q9NUQ2)

Metabolites
CDP-DG(18:2(9Z,12Z)/22:6(4Z,7Z,10Z,13Z,16Z,19Z)); CDP-DG(22:5(7Z,10Z,13Z,16Z,19Z)/18:2(9Z,12Z)); CL(18:2(9Z,12Z)/22:6(4Z,7Z,10Z,13Z,16Z,19Z)/22:5(7Z,10Z,13Z,16Z,19Z)/18:2(9Z,12Z)); Coenzyme A; Cytidine monophosphate; Cytidine triphosphate; Dihydroxyacetone phosphate; Docosahexaenoyl-CoA; Glycerol 3-phosphate; Hydrogen Ion; LPA(18:2(9Z,12Z)/0:0); Linoleoyl-CoA; NAD; NADH; PA(18:2(9Z,12Z)/22:6(4Z,7Z,10Z,13Z,16Z,19Z)); PG(18:2(9Z,12Z)/22:6(4Z,7Z,10Z,13Z,16Z,19Z)); PGP(18:2(9Z,12Z)/22:6(4Z,7Z,10Z,13Z,16Z,19Z)); Phosphate; Pyrophosphate; Water

Summary
Cardiolipin (CL) is an important component of the inner mitochondrial membrane where it constitutes about 20% of the total lipid composition. It is essential for the optimal function of numerous enzymes that are involved in mitochondrial energy metabolism. (Wikipedia) Cardiolipin biosynthesis occurs mainly in the mitochondria, but there also exists an alternative synthesis route for CDP-diacylglycerol that takes place in the endoplasmic reticulum. This second route may supplement this pathway. All membrane-localized enzymes are coloured dark green in the image. First, dihydroxyacetone phosphate (or glycerone phosphate) from glycolysis is used by the cytosolic enzyme glycerol-3-phosphate dehydrogenase [NAD(+)] to synthesize sn-glycerol 3-phosphate. Second, the mitochondrial outer membrane enzyme glycerol-3-phosphate acyltransferase esterifies an acyl-group to the sn-1 position of sn-glycerol 3-phosphate to form 1-acyl-sn-glycerol 3-phosphate (lysophosphatidic acid or LPA). Third, the enzyme 1-acyl-sn-glycerol-3-phosphate acyltransferase converts LPA into phosphatidic acid (PA or 1,2-diacyl-sn-glycerol 3-phosphate) by esterifying an acyl-group to the sn-2 position of the glycerol backbone. PA is then transferred to the inner mitochondrial membrane to continue cardiolipin synthesis. Fourth, magnesium-dependent phosphatidate cytidylyltransferase catalyzes the conversion of PA into CDP-diacylglycerol. Fifth, CDP-diacylglycerol--glycerol-3-phosphate 3-phosphatidyltransferase synthesizes phosphatidylglycerophosphate (PGP). Sixth, phosphatidylglycerophosphatase and protein-tyrosine phosphatase dephosphorylates PGP to form phosphatidylglycerol (PG). Last, cardiolipin synthase catalyzes the synthesis of cardiolipin by transferring a phosphatidyl group from a second CDP-diacylglycerol to PG. It requires a divalent metal cation cofactor.

References
PMID 16678169, PMID 21173190, PMID 22409430, PMID 18238778, PMID 16460752, PMID 24549054, PMID 7772607, PMID 14702039, PMID 17974005